Generated by homology with MetaCyc database (JunGeng/Microbiota-D3): pyruvate fermentation to propanoate I
Organism: Odoribacter splanchnicus DSM 20712
6 reactions and 7 genes.

- (S)-malate <=> fumarate + H2O in the system. fumarase;fumarate hydratase;fumarase C;fumarase A;fumarase B (EC 4.2.1.2), encoded by CKW01_RS02645.
- fumarate + MQH2 <=> Menaquinones + succinate in the system. fumarate reductase (EC 1.3.5.4), encoded by CKW01_RS16465.
- propanoyl-CoA + succinate <=> propanoate + succinyl-CoA in the system. propionyl-CoA:succinate CoA transferase, encoded by CKW01_RS06950.
- (R)-methylmalonyl-CoA <=> succinyl-CoA in the system. methylmalonyl-CoA mutase (EC 5.4.99.2), encoded by scpA or CKW01_RS07740.
- (R)-methylmalonyl-CoA <=> (S)-methylmalonyl-CoA in the system. methylmalonyl-CoA epimerase;DL-methylmalonyl-CoA racemase;methylmalonyl CoA epimerase (EC 5.1.99.1), encoded by mce.
- (S)-malate + NAD+ <=> NADH + oxaloacetate + H+ in the system. malate dehydrogenase;malate dehydrogenase (NAD-linked);malate dehydrogenase (NAD) (EC 1.1.1.37), encoded by mdh.

Genes: CKW01_RS02645, CKW01_RS06950, CKW01_RS16465, scpA, CKW01_RS07740, mce, mdh